Cardiolipin Biosynthesis CL(18:1(9Z)/18:1(11Z)/22:5(7Z,10Z,13Z,16Z,19Z)/22:5(4Z,7Z,10Z,13Z,16Z)) (SMP0094498, PW095519)

Organism: Rattus norvegicus
Category: Metabolic

Summary:
Cardiolipin (CL) is an important component of the inner mitochondrial membrane where it constitutes about 20% of the total lipid composition. It is essential for the optimal function of numerous enzymes that are involved in mitochondrial energy metabolism (Wikipedia). Cardiolipin biosynthesis occurs mainly in the mitochondria, but there also exists an alternative synthesis route for CDP-diacylglycerol that takes place in the endoplasmic reticulum. This second route may supplement this pathway. All membrane-localized enzymes are coloured dark green in the image. First, dihydroxyacetone phosphate (or glycerone phosphate) from glycolysis is used by the cytosolic enzyme glycerol-3-phosphate dehydrogenase [NAD(+)] to synthesize sn-glycerol 3-phosphate. Second, the mitochondrial outer membrane enzyme glycerol-3-phosphate acyltransferase esterifies an acyl-group to the sn-1 position of sn-glycerol 3-phosphate to form 1-acyl-sn-glycerol 3-phosphate (lysophosphatidic acid or LPA). Third, the enzyme 1-acyl-sn-glycerol-3-phosphate acyltransferase converts LPA into phosphatidic acid (PA or 1,2-diacyl-sn-glycerol 3-phosphate) by esterifying an acyl-group to the sn-2 position of the glycerol backbone. PA is then transferred to the inner mitochondrial membrane to continue cardiolipin synthesis. Fourth, magnesium-dependent phosphatidate cytidylyltransferase catalyzes the conversion of PA into CDP-diacylglycerol. Fifth, CDP-diacylglycerol--glycerol-3-phosphate 3-phosphatidyltransferase synthesizes phosphatidylglycerophosphate (PGP). Sixth, phosphatidylglycerophosphatase and protein-tyrosine phosphatase dephosphorylates PGP to form phosphatidylglycerol (PG). Last, cardiolipin synthase catalyzes the synthesis of cardiolipin by transferring a phosphatidyl group from a second CDP-diacylglycerol to PG. It requires a divalent metal cation cofactor.

Proteins:
Phosphatidate cytidylyltransferase (Cds2, G3V8W2); Phosphatidylglycerophosphatase and protein-tyrosine phosphatase 1 (Ptpmt1, G3V7B6); CDP-diacylglycerol--glycerol-3-phosphate 3-phosphatidyltransferase (Pgs1, D4A5W8); Cardiolipin synthase (CMP-forming) (Crls1, Q5U2V5); Glycerol-3-phosphate dehydrogenase [NAD(+)] (Gpd1l, D3ZAP9); Glycerol-3-phosphate acyltransferase 2, mitochondrial (Gpat2, D3ZI76); 1-acylglycerol-3-phosphate O-acyltransferase 1

Metabolites:
CDP-DG(18:1(9Z)/18:1(11Z)); CDP-DG(22:5(7Z,10Z,13Z,16Z,19Z)/22:5(4Z,7Z,10Z,13Z,16Z)); CL(18:1(9Z)/18:1(11Z)/22:5(7Z,10Z,13Z,16Z,19Z)/22:5(4Z,7Z,10Z,13Z,16Z)); Coenzyme A; Cytidine monophosphate; Cytidine triphosphate; Dihydroxyacetone phosphate; Glycerol 3-phosphate; Hydrogen Ion; LPA(18:1(9Z)/0:0); NAD; NADH; Oleoyl-CoA; PA(18:1(9Z)/18:1(11Z)); PG(18:1(9Z)/18:1(11Z)); PGP(18:1(9Z)/18:1(11Z)); Phosphate; Pyrophosphate; Water; cis-Vaccenoyl-CoA

Reactions:
1. NADH + Dihydroxyacetone phosphate + Hydrogen Ion => NAD + Glycerol 3-phosphate; catalysed by Glycerol-3-phosphate dehydrogenase [NAD(+)], cytoplasmic (Gpd1l)
2. Oleoyl-CoA + Glycerol 3-phosphate => Coenzyme A + LPA(18:1(9Z)/0:0); catalysed by Glycerol-3-phosphate acyltransferase 2, mitochondrial (Gpat2)
3. LPA(18:1(9Z)/0:0) + cis-Vaccenoyl-CoA => Coenzyme A + PA(18:1(9Z)/18:1(11Z)); catalysed by 1-acylglycerol-3-phosphate O-acyltransferase 1
4. Transport: PA(18:1(9Z)/18:1(11Z)) [Mitochondrial Outer Membrane] => PA(18:1(9Z)/18:1(11Z)) [Mitochondrial Inner Membrane]
5. Cytidine triphosphate + PA(18:1(9Z)/18:1(11Z)) => CDP-DG(18:1(9Z)/18:1(11Z)) + Pyrophosphate; catalysed by Phosphatidate cytidylyltransferase (Cds2); EC 2.7.7.41
6. CDP-DG(18:1(9Z)/18:1(11Z)) + Glycerol 3-phosphate => Cytidine monophosphate + PGP(18:1(9Z)/18:1(11Z)); catalysed by CDP-diacylglycerol--glycerol-3-phosphate 3-phosphatidyltransferase (Pgs1); EC 2.7.8.5
7. Water + PGP(18:1(9Z)/18:1(11Z)) => PG(18:1(9Z)/18:1(11Z)) + Phosphate; catalysed by Phosphatidylglycerophosphatase and protein-tyrosine phosphatase 1 (Ptpmt1)
8. PG(18:1(9Z)/18:1(11Z)) + CDP-DG(22:5(7Z,10Z,13Z,16Z,19Z)/22:5(4Z,7Z,10Z,13Z,16Z)) => Cytidine monophosphate + CL(18:1(9Z)/18:1(11Z)/22:5(7Z,10Z,13Z,16Z,19Z)/22:5(4Z,7Z,10Z,13Z,16Z)); catalysed by Cardiolipin synthase (CMP-forming) (Crls1)

Linked pathways:
Glycolysis via Dihydroxyacetone phosphate